Primary bile acid biosynthesis in Lactiplantibacillus plantarum
Subsystem of Lactobacillus plantarum strain LP3 (Tjmoutinho/Lactobacillus), a genome-scale metabolic model of Lactiplantibacillus plantarum. It holds 6 reactions and 5 genes.
The model file names no subsystems; reactions are grouped by the subsystem or pathway that their identifiers have in BiGG, VMH, KEGG or MetaCyc, so a group may be only a fragment of its pathway.

1. chenodeoxycholoyltaurine amidohydrolase, EC 3.5.1.24, 3.5.1.74
   H2O + Taurochenodeoxycholate ⇌ Taurine + Chenodiol  (cytosol)
   Genes: 1590_._548_._peg_._1717

2. Taurocholate amidohydrolase, EC 3.5.1.24
   H2O + Taurocholate ⇌ Taurine + Cholate  (cytosol)
   Genes: 1590_._548_._peg_._1717

3. Glycocholate amidohydrolase, EC 3.5.1.24
   H2O + Glycocholate ⇌ Glycine + Cholate  (cytosol)
   Genes: 1590_._548_._peg_._1717

4. Glycochenodeoxycholate amidohydrolase, EC 3.5.1.24
   H2O + Glycochenodeoxycholate ⇌ Glycine + Chenodiol  (cytosol)
   Genes: 1590_._548_._peg_._1717

5. 3alpha,7alpha,12alpha-trihydroxy-5beta-cholanoyl-CoA:propanoyl-CoA C-acyltransferase, EC 2.3.1.176
   Propionyl-CoA + Choloyl-CoA ⇌ CoA + 3alpha,7alpha,12alpha-Trihydroxy-5beta-24-oxocholestanoyl-CoA  (cytosol)
   Genes: 1590_._548_._peg_._1674 or 1590_._548_._peg_._2402 or 1590_._548_._peg_._2488 or 1590_._548_._peg_._367

6. Propanoyl-CoA:acetyl-CoA C-acyltransferase, EC 2.3.1.176
   Propionyl-CoA + Chenodeoxycholoyl-CoA ⇌ CoA + 3alpha,7alpha-Dihydroxy-5beta-24-oxocholestanoyl-CoA  (cytosol)
   Genes: 1590_._548_._peg_._1674 or 1590_._548_._peg_._2402 or 1590_._548_._peg_._2488 or 1590_._548_._peg_._367